A KEGG organism pathway
Organism: Methylobacterium sp. 4-46 (Prokaryotes > Bacteria > Alphaproteobacteria > Methylobacterium) (part 1 of 2)
Projected from a reference pathway through KEGG orthologs, so not all of it need apply to this organism.

[Reaction sequence 1]
1. Cob(II)yrinate a,c diamide => Adenosyl cobyrinate a,c diamide. 2 ATP + 2 Cob(II)yrinate a,c diamide + [Reduced NADPH---hemoprotein reductase] <=> 2 Triphosphate + 2 Adenosyl cobyrinate a,c diamide + [Oxidized NADPH---hemoprotein reductase] (R12184, EC 2.5.1.17). Catalysed by cob(I)alamin adenosyltransferase: M446_2008; cob(I)alamin adenosyltransferase: M446_2429.
2. Adenosyl cobyrinate a,c diamide => Adenosyl cobyrinate hexaamide. Adenosyl cobyrinate a,c diamide + 4 L-Glutamine + 4 ATP + 4 H2O <=> Adenosyl cobyrinate hexaamide + 4 L-Glutamate + 4 Orthophosphate + 4 ADP (R05225, EC 6.3.5.10). Catalysed by adenosylcobyric acid synthase: M446_2427.
3. Adenosyl cobyrinate hexaamide => Adenosyl cobinamide. ATP + Adenosyl cobyrinate hexaamide + (R)-1-Aminopropan-2-ol <=> ADP + Orthophosphate + Adenosyl cobinamide (R07302, EC 6.3.1.10). Catalysed by cobalamin biosynthesis protein CobC: M446_4870; adenosylcobinamide-phosphate synthase: M446_4869.
4. Adenosyl cobinamide => Adenosyl cobinamide phosphate. Adenosyl cobinamide + ATP <=> Adenosyl cobinamide phosphate + ADP (R05221, EC 2.7.1.156). Catalysed by adenosylcobinamide kinase / adenosylcobinamide-phosphate guanylyltransferase: M446_2430. Alternatively: Adenosyl cobinamide + GTP <=> Adenosyl cobinamide phosphate + GDP (R06558, EC 2.7.1.156). Catalysed by adenosylcobinamide kinase / adenosylcobinamide-phosphate guanylyltransferase: M446_2430.
Alternative to steps 3-4: Adenosyl cobyrinate hexaamide => Adenosyl cobinamide phosphate. Adenosyl cobyrinate hexaamide + D-1-Aminopropan-2-ol O-phosphate + ATP <=> Adenosyl cobinamide phosphate + ADP + Orthophosphate (R06529, EC 6.3.1.10). Catalysed by cobalamin biosynthesis protein CobC: M446_4870; adenosylcobinamide-phosphate synthase: M446_4869.
5. Adenosyl cobinamide phosphate => Adenosine-GDP-cobinamide. Adenosyl cobinamide phosphate + GTP <=> Adenosine-GDP-cobinamide + Diphosphate (R05222, EC 2.7.7.62). Catalysed by adenosylcobinamide kinase / adenosylcobinamide-phosphate guanylyltransferase: M446_2430.
6. New starting compound: Dimethylbenzimidazole => N1-(5-Phospho-alpha-D-ribosyl)-5,6-dimethylbenzimidazole. Nicotinate D-ribonucleotide + Dimethylbenzimidazole <=> Nicotinate + N1-(5-Phospho-alpha-D-ribosyl)-5,6-dimethylbenzimidazole + H+ (R04148, EC 2.4.2.21). Catalysed by nicotinate-nucleotide--dimethylbenzimidazole phosphoribosyltransferase: M446_4382.
7. N1-(5-Phospho-alpha-D-ribosyl)-5,6-dimethylbenzimidazole => alpha-Ribazole. N1-(5-Phospho-alpha-D-ribosyl)-5,6-dimethylbenzimidazole + H2O <=> alpha-Ribazole + Orthophosphate (R04594, EC 3.1.3.73). Catalysed by alpha-ribazole phosphatase: M446_3653.
8. Adenosine-GDP-cobinamide + alpha-Ribazole => Cobamide coenzyme. Cobamide coenzyme + GMP <=> Adenosine-GDP-cobinamide + alpha-Ribazole (R05223, EC 2.7.8.26). Catalysed by adenosylcobinamide-GDP ribazoletransferase: M446_4381.

[Reaction sequence 2 (genes listed for only part of it)]
1. GTP => Formamidopyrimidine nucleoside triphosphate. GTP + H2O <=> Formamidopyrimidine nucleoside triphosphate (R00428, EC 3.5.4.16). Catalysed by GTP cyclohydrolase IA: M446_6320.
2. Formamidopyrimidine nucleoside triphosphate => 2,5-Diaminopyrimidine nucleoside triphosphate. Formamidopyrimidine nucleoside triphosphate + H2O <=> 2,5-Diaminopyrimidine nucleoside triphosphate + Formate (R05046, EC 3.5.4.16). Catalysed by GTP cyclohydrolase IA: M446_6320.
3. 2,5-Diaminopyrimidine nucleoside triphosphate <=> 2,5-Diamino-6-(5'-triphosphoryl-3',4'-trihydroxy-2'-oxopentyl)-amino-4-oxopyrimidine (R05048, EC 3.5.4.16). Catalysed by GTP cyclohydrolase IA: M446_6320.
4. 2,5-Diamino-6-(5'-triphosphoryl-3',4'-trihydroxy-2'-oxopentyl)-amino-4-oxopyrimidine => 7,8-Dihydroneopterin 3'-triphosphate. 7,8-Dihydroneopterin 3'-triphosphate + H2O <=> 2,5-Diamino-6-(5'-triphosphoryl-3',4'-trihydroxy-2'-oxopentyl)-amino-4-oxopyrimidine (R04639, EC 3.5.4.16). Catalysed by GTP cyclohydrolase IA: M446_6320.
5. 7,8-Dihydroneopterin 3'-triphosphate => Dihydroneopterin phosphate. Reaction R04638. No gene is listed for this step.
6. Dihydroneopterin phosphate => 7,8-Dihydroneopterin. Reaction R04621. No gene is listed for this step.
Alternative to steps 5-6: 7,8-Dihydroneopterin 3'-triphosphate => 7,8-Dihydroneopterin. 7,8-Dihydroneopterin 3'-triphosphate + 3 H2O <=> 7,8-Dihydroneopterin + 3 Orthophosphate (R04620, EC 3.1.3.1). Catalysed by alkaline phosphatase: M446_6455.
7. 7,8-Dihydroneopterin => 6-(Hydroxymethyl)-7,8-dihydropterin. 7,8-Dihydroneopterin <=> Glycolaldehyde + 6-(Hydroxymethyl)-7,8-dihydropterin (R03504, EC 4.1.2.25). Catalysed by 7,8-dihydroneopterin aldolase/epimerase/oxygenase: M446_5757.
8. 6-(Hydroxymethyl)-7,8-dihydropterin => 6-Hydroxymethyl-7,8-dihydropterin diphosphate. ATP + 6-(Hydroxymethyl)-7,8-dihydropterin <=> AMP + 6-Hydroxymethyl-7,8-dihydropterin diphosphate (R03503, EC 2.7.6.3). Catalysed by 2-amino-4-hydroxy-6-hydroxymethyldihydropteridine diphosphokinase: M446_5756.
9. From the product of step 7: 6-(Hydroxymethyl)-7,8-dihydropterin => Dihydropteroate. 6-(Hydroxymethyl)-7,8-dihydropterin + 4-Aminobenzoate <=> Dihydropteroate + H2O (R03066, EC 2.5.1.15). Catalysed by dihydropteroate synthase: M446_5758.
10. From the product of step 8: 6-Hydroxymethyl-7,8-dihydropterin diphosphate => Dihydropteroate. 6-Hydroxymethyl-7,8-dihydropterin diphosphate + 4-Aminobenzoate <=> Diphosphate + Dihydropteroate (R03067, EC 2.5.1.15). Catalysed by dihydropteroate synthase: M446_5758.
11. Dihydropteroate => Dihydrofolate. ATP + Dihydropteroate + L-Glutamate <=> ADP + Orthophosphate + Dihydrofolate (R02237, EC 6.3.2.12, 6.3.2.17). Catalysed by dihydrofolate synthase / folylpolyglutamate synthase: M446_0475.
12. Dihydrofolate <=> Tetrahydrofolate. Tetrahydrofolate + NAD+ <=> Dihydrofolate + NADH + H+ (R00936, EC 1.5.1.3). Catalysed by dihydrofolate reductase: M446_1090. Alternatively: Tetrahydrofolate + NADP+ <=> Dihydrofolate + NADPH + H+ (R00939, EC 1.5.1.3). Catalysed by dihydrofolate reductase: M446_1090.

[Reaction sequence 3]
1. UMP <=> UDP. ATP + UMP <=> ADP + UDP (R00158, EC 2.7.4.22). Catalysed by uridylate kinase: M446_0631.
2. UDP <=> UTP. ATP + UDP <=> ADP + UTP (R00156, EC 2.7.4.6). Catalysed by nucleoside-diphosphate kinase: M446_4361.
3. UTP => CTP. ATP + UTP + Ammonia <=> ADP + Orthophosphate + CTP (R00571, EC 6.3.4.2). Catalysed by CTP synthase: M446_5402. Alternatively: ATP + UTP + L-Glutamine + H2O <=> ADP + Orthophosphate + CTP + L-Glutamate (R00573, EC 6.3.4.2). Catalysed by CTP synthase: M446_5402.
4. CTP <=> CDP. ATP + CDP <=> ADP + CTP (R00570, EC 2.7.4.6). Catalysed by nucleoside-diphosphate kinase: M446_4361.

[Reaction sequence 4]
1. L-Aspartate => Iminoaspartate. L-Aspartate + Oxygen <=> Iminoaspartate + Hydrogen peroxide (R00481, EC 1.4.3.16). Catalysed by L-aspartate oxidase: M446_4590.
2. Iminoaspartate => Quinolinate. Quinolinate + 2 H2O + Orthophosphate <=> Iminoaspartate + Glycerone phosphate (R04292, EC 2.5.1.72). Catalysed by quinolinate synthase: M446_4591.
3. Quinolinate => Nicotinate D-ribonucleotide. Nicotinate D-ribonucleotide + Diphosphate + CO2 <=> Quinolinate + 5-Phospho-alpha-D-ribose 1-diphosphate (R03348, EC 2.4.2.19). Catalysed by nicotinate-nucleotide pyrophosphorylase (carboxylating): M446_4589.
4. Nicotinate D-ribonucleotide => Deamino-NAD+. ATP + Nicotinate D-ribonucleotide <=> Diphosphate + Deamino-NAD+ (R03005, EC 2.7.7.18). Catalysed by nicotinate-nucleotide adenylyltransferase: M446_4219.
5. Deamino-NAD+ => NAD+. ATP + Deamino-NAD+ + L-Glutamine + H2O <=> AMP + Diphosphate + NAD+ + L-Glutamate (R00257, EC 6.3.5.1). Catalysed by NAD+ synthase (glutamine-hydrolysing): M446_4906.

[Reaction sequence 5]
1. Pantothenate => D-4'-Phosphopantothenate. ATP + Pantothenate <=> ADP + D-4'-Phosphopantothenate (R03018, EC 2.7.1.33). Catalysed by type I pantothenate kinase: M446_6788.
2. D-4'-Phosphopantothenate => (R)-4'-Phosphopantothenoyl-L-cysteine. CTP + D-4'-Phosphopantothenate + L-Cysteine <=> CMP + Diphosphate + (R)-4'-Phosphopantothenoyl-L-cysteine (R04231, EC 6.3.2.5). Catalysed by phosphopantothenoylcysteine decarboxylase / phosphopantothenate---cysteine ligase: M446_6249.
3. (R)-4'-Phosphopantothenoyl-L-cysteine => Pantetheine 4'-phosphate. (R)-4'-Phosphopantothenoyl-L-cysteine <=> Pantetheine 4'-phosphate + CO2 (R03269, EC 4.1.1.36). Catalysed by phosphopantothenoylcysteine decarboxylase / phosphopantothenate---cysteine ligase: M446_6249.
4. Pantetheine 4'-phosphate => Dephospho-CoA. ATP + Pantetheine 4'-phosphate <=> Diphosphate + Dephospho-CoA (R03035, EC 2.7.7.3). Catalysed by pantetheine-phosphate adenylyltransferase: M446_4459.
5. Dephospho-CoA => CoA. ATP + Dephospho-CoA <=> ADP + CoA (R00130, EC 2.7.1.24). Catalysed by dephospho-CoA kinase: M446_1034.

[Reaction sequence 6]
1. Pimeloyl-[acyl-carrier protein] => 8-Amino-7-oxononanoate. Pimeloyl-[acyl-carrier protein] + L-Alanine <=> 8-Amino-7-oxononanoate + Acyl-carrier protein + CO2 (R10124, EC 2.3.1.47). Catalysed by 8-amino-7-oxononanoate synthase: M446_5168.
2. New starting compound: Pimeloyl-CoA => 8-Amino-7-oxononanoate. Pimeloyl-CoA + L-Alanine <=> 8-Amino-7-oxononanoate + CoA + CO2 (R03210, EC 2.3.1.47). Catalysed by 8-amino-7-oxononanoate synthase: M446_5168.
3. 8-Amino-7-oxononanoate => 7,8-Diaminononanoate. S-Adenosyl-L-methionine + 8-Amino-7-oxononanoate <=> S-Adenosyl-4-methylthio-2-oxobutanoate + 7,8-Diaminononanoate (R03231, EC 2.6.1.62). Catalysed by adenosylmethionine---8-amino-7-oxononanoate aminotransferase: M446_5166.
4. 7,8-Diaminononanoate => Dethiobiotin. ATP + 7,8-Diaminononanoate + CO2 <=> ADP + Orthophosphate + Dethiobiotin (R03182, EC 6.3.3.3). Catalysed by dethiobiotin synthetase: M446_5169.
5. Dethiobiotin => Biotin. Dethiobiotin + Sulfur donor + 2 S-Adenosyl-L-methionine + 2 e- + 2 H+ <=> Biotin + 2 L-Methionine + 2 5'-Deoxyadenosine (R01078, EC 2.8.1.6). Catalysed by biotin synthase: M446_5411.

[Reaction sequence 7]
1. GTP => (8S)-3',8-Cyclo-7,8-dihydroguanosine 5'-triphosphate. GTP + S-Adenosyl-L-methionine + Reduced acceptor <=> (8S)-3',8-Cyclo-7,8-dihydroguanosine 5'-triphosphate + 5'-Deoxyadenosine + L-Methionine + Acceptor (R09394, EC 4.1.99.22). Catalysed by GTP 3',8-cyclase: M446_5676, M446_6195.
2. (8S)-3',8-Cyclo-7,8-dihydroguanosine 5'-triphosphate => Precursor Z. (8S)-3',8-Cyclo-7,8-dihydroguanosine 5'-triphosphate + H2O <=> Precursor Z + Diphosphate (R11372, EC 4.6.1.17). Catalysed by cyclic pyranopterin monophosphate synthase: M446_5393.
3. Precursor Z => Molybdopterin. Precursor Z + 2 Thiocarboxy-[sulfur-carrier protein] <=> Molybdopterin + 2 Sulfur-carrier protein (R09395, EC 2.8.1.12). Catalysed by molybdopterin synthase catalytic subunit: M446_1750.
4. Molybdopterin => Adenylated molybdopterin. ATP + Molybdopterin <=> Diphosphate + Adenylated molybdopterin (R09726, EC 2.7.7.75). Catalysed by molybdopterin adenylyltransferase: M446_5418; molybdopterin adenylyltransferase: M446_5675.
5. Adenylated molybdopterin => Molybdoenzyme molybdenum cofactor. Adenylated molybdopterin + Molybdate <=> Molybdoenzyme molybdenum cofactor + AMP + H2O (R09735, EC 2.10.1.1). Catalysed by molybdopterin molybdotransferase: M446_3274, M446_3276, M446_3277, M446_3444, M446_5392.

[Reaction sequence 8]
1. IMP => N6-(1,2-Dicarboxyethyl)-AMP. GTP + IMP + L-Aspartate <=> GDP + Orthophosphate + N6-(1,2-Dicarboxyethyl)-AMP (R01135, EC 6.3.4.4). Catalysed by adenylosuccinate synthase: M446_6845.
2. N6-(1,2-Dicarboxyethyl)-AMP => AMP. N6-(1,2-Dicarboxyethyl)-AMP <=> Fumarate + AMP (R01083, EC 4.3.2.2). Catalysed by adenylosuccinate lyase: M446_6842.
3. AMP => ADP. ATP + AMP <=> 2 ADP (R00127, EC 2.7.4.3). Catalysed by adenylate kinase: M446_0332, M446_0783.
4. ADP => ATP. ATP + NDP <=> ADP + Nucleoside triphosphate (R00331, EC 2.7.4.6). Catalysed by nucleoside-diphosphate kinase: M446_4361.

[Reaction sequence 9]
1. Tetrahydrofolate => 5,10-Methylenetetrahydrofolate. 5,10-Methylenetetrahydrofolate + Glycine + H2O <=> Tetrahydrofolate + L-Serine (R00945, EC 2.1.2.1). Catalysed by glycine hydroxymethyltransferase: M446_3104, M446_5373.
2. 5,10-Methylenetetrahydrofolate <=> 5,10-Methenyltetrahydrofolate. 5,10-Methylenetetrahydrofolate + NADP+ <=> 5,10-Methenyltetrahydrofolate + NADPH (R01220, EC 1.5.1.5). Catalysed by methylenetetrahydrofolate/methylenetetrahydromethanopterin dehydrogenase (NADP+): M446_6554.
3. 5,10-Methenyltetrahydrofolate <=> 10-Formyltetrahydrofolate. 5,10-Methenyltetrahydrofolate + H2O <=> 10-Formyltetrahydrofolate + H+ (R01655, EC 3.5.4.9). Catalysed by methenyltetrahydrofolate cyclohydrolase: M446_6555.
4. 10-Formyltetrahydrofolate => Tetrahydrofolate. Tetrahydrofolate + Formate + ATP <=> ADP + Orthophosphate + 10-Formyltetrahydrofolate (R00943, EC 6.3.4.3). Catalysed by formate--tetrahydrofolate ligase: M446_3236.

[Reaction sequence 10]
1. Octanoyl-[acp] => [Lipoyl-carrier protein E2]-N6-octanoyl-L-lysine. Octanoyl-[acp] + Lipoyl-carrier protein E2 <=> [Lipoyl-carrier protein E2]-N6-octanoyl-L-lysine + Acyl-carrier protein (R12427, EC 2.3.1.181). Catalysed by lipoyl(octanoyl) transferase: M446_5311.
2. [Lipoyl-carrier protein E2]-N6-octanoyl-L-lysine => Enzyme N6-(dihydrolipoyl)lysine. [Lipoyl-carrier protein E2]-N6-octanoyl-L-lysine + [Fe-S] cluster scaffold protein carrying a [4Fe-4S]2+ cluster + 2 S-Adenosyl-L-methionine + 2 Reduced [2Fe-2S] ferredoxin + 8 H+ <=> Enzyme N6-(dihydrolipoyl)lysine + [Fe-S] cluster scaffold protein + 2 Hydrogen sulfide + 4 Fe2+ + 2 L-Methionine + 2 5'-Deoxyadenosine + 2 Oxidized [2Fe-2S] ferredoxin (R12423, EC 2.8.1.8). Catalysed by lipoyl synthase: M446_1252, M446_5924.
3. From the substrate of step 1: Octanoyl-[acp] => [Glycine cleavage system H]-N6-octanoyl-L-lysine. Octanoyl-[acp] + Glycine cleavage system H <=> [Glycine cleavage system H]-N6-octanoyl-L-lysine + Acyl-carrier protein (R12428, EC 2.3.1.181). Catalysed by lipoyl(octanoyl) transferase: M446_5311.
4. [Glycine cleavage system H]-N6-octanoyl-L-lysine => Dihydrolipoylprotein. [Glycine cleavage system H]-N6-octanoyl-L-lysine + [Fe-S] cluster scaffold protein carrying a [4Fe-4S]2+ cluster + 2 S-Adenosyl-L-methionine + 2 Reduced [2Fe-2S] ferredoxin + 8 H+ <=> Dihydrolipoylprotein + [Fe-S] cluster scaffold protein + 2 Hydrogen sulfide + 4 Fe2+ + 2 L-Methionine + 2 5'-Deoxyadenosine + 2 Oxidized [2Fe-2S] ferredoxin (R12424, EC 2.8.1.8). Catalysed by lipoyl synthase: M446_1252, M446_5924.

[Reaction sequence 11]
1. L-Glutamate => gamma-L-Glutamyl-L-cysteine. ATP + L-Glutamate + L-Cysteine <=> ADP + Orthophosphate + gamma-L-Glutamyl-L-cysteine (R00894, EC 6.3.2.2). Catalysed by glutamate---cysteine ligase: M446_5994.
2. gamma-L-Glutamyl-L-cysteine => Glutathione. ATP + gamma-L-Glutamyl-L-cysteine + Glycine <=> ADP + Orthophosphate + Glutathione (R00497, EC 6.3.2.3). Catalysed by glutathione synthase: M446_1113.

[Reaction sequence 12 (genes listed for only part of it)]
1. Uroporphyrinogen III => Precorrin 2. 2 S-Adenosyl-L-methionine + Uroporphyrinogen III <=> 2 S-Adenosyl-L-homocysteine + Precorrin 2 (R03194, EC 2.1.1.107). Catalysed by uroporphyrin-III C-methyltransferase / precorrin-2 dehydrogenase / sirohydrochlorin ferrochelatase: M446_3750.
2. Precorrin 2 => Sirohydrochlorin. Precorrin 2 + NAD+ <=> Sirohydrochlorin + NADH + H+ (R03947, EC 1.3.1.76). Catalysed by uroporphyrin-III C-methyltransferase / precorrin-2 dehydrogenase / sirohydrochlorin ferrochelatase: M446_3750.
3. Sirohydrochlorin => Cobalt-sirohydrochlorin. Reaction R05807. No gene is listed for this step.
4. Cobalt-sirohydrochlorin => Cobalt-factor III. Cobalt-sirohydrochlorin + S-Adenosyl-L-methionine <=> Cobalt-factor III + S-Adenosyl-L-homocysteine (R05808, EC 2.1.1.151). Catalysed by precorrin-2/cobalt-factor-2 C20-methyltransferase: M446_2441.
5. Cobalt-factor III => Cobalt-precorrin 4. S-Adenosyl-L-methionine + Cobalt-factor III + Reduced acceptor <=> S-Adenosyl-L-homocysteine + Cobalt-precorrin 4 + Acceptor (R11580, EC 2.1.1.272). Catalysed by precorrin-3B C17-methyltransferase / cobalt-factor III methyltransferase: M446_2442.
6. Cobalt-precorrin 4 => Cobalt-precorrin 5A. Cobalt-precorrin 4 + S-Adenosyl-L-methionine <=> Cobalt-precorrin 5A + S-Adenosyl-L-homocysteine (R05810, EC 2.1.1.271). Catalysed by precorrin-4/cobalt-precorrin-4 C11-methyltransferase: M446_2446.
7. Cobalt-precorrin 5A => Cobalt-precorrin 5B. Cobalt-precorrin 5A + H2O <=> Cobalt-precorrin 5B + Acetaldehyde (R07772, EC 3.7.1.12). Catalysed by cobalt-precorrin 5A hydrolase: M446_2445.
8. Cobalt-precorrin 5B => Cobalt-precorrin 6. Cobalt-precorrin 5B + S-Adenosyl-L-methionine <=> Cobalt-precorrin 6 + S-Adenosyl-L-homocysteine (R07773, EC 2.1.1.195). Catalysed by cobalt-precorrin-5B (C1)-methyltransferase: M446_2454.
9. Cobalt-precorrin 6 => Cobalt-dihydro-precorrin 6. Cobalt-precorrin 6 + NADH + H+ <=> Cobalt-dihydro-precorrin 6 + NAD+ (R05812, EC 1.3.1.106). Catalysed by precorrin-6A/cobalt-precorrin-6A reductase: M446_2443.
10. Cobalt-dihydro-precorrin 6 => Cobalt-precorrin 7. Cobalt-dihydro-precorrin 6 + S-Adenosyl-L-methionine <=> Cobalt-precorrin 7 + S-Adenosyl-L-homocysteine + CO2 (R07774, EC 2.1.1.196). Catalysed by precorrin-6B C5,15-methyltransferase / cobalt-precorrin-6B C5,C15-methyltransferase: M446_2444.
11. Cobalt-precorrin 7 => Cobalt-precorrin 8. Cobalt-precorrin 7 + S-Adenosyl-L-methionine <=> Cobalt-precorrin 8 + S-Adenosyl-L-homocysteine (R07775, EC 2.1.1.289). Catalysed by precorrin-6B C5,15-methyltransferase / cobalt-precorrin-6B C5,C15-methyltransferase: M446_2444.
12. Cobalt-precorrin 8 <=> Cobyrinate (R05814, EC 5.4.99.60). Catalysed by precorrin-8X/cobalt-precorrin-8 methylmutase: M446_2440.
13. Cobyrinate => Cob(II)yrinate a,c diamide. Cobyrinate + 2 L-Glutamine + 2 ATP + 2 H2O <=> Cob(II)yrinate a,c diamide + 2 L-Glutamate + 2 ADP + 2 Orthophosphate (R05815, EC 6.3.5.11). Catalysed by cobyrinic acid a,c-diamide synthase: M446_2455.

[Reaction sequence 13 (genes listed for only part of it)]
1. L-Glutamate => L-Glutamyl-tRNA(Glu). tRNA(Glu) + L-Glutamate + ATP <=> L-Glutamyl-tRNA(Glu) + Diphosphate + AMP (R05578, EC 6.1.1.17). Catalysed by glutamyl-tRNA synthetase: M446_0647, M446_2622.
2. L-Glutamyl-tRNA(Glu) => (S)-4-Amino-5-oxopentanoate. Reaction R04109. No gene is listed for this step.
3. (S)-4-Amino-5-oxopentanoate => 5-Aminolevulinate. 5-Aminolevulinate <=> (S)-4-Amino-5-oxopentanoate (R02272, EC 5.4.3.8). Catalysed by glutamate-1-semialdehyde 2,1-aminomutase: M446_4623.
4. 5-Aminolevulinate => Porphobilinogen. 2 5-Aminolevulinate <=> Porphobilinogen + 2 H2O (R00036, EC 4.2.1.24). Catalysed by porphobilinogen synthase: M446_2426, M446_6834.
5. Porphobilinogen => Hydroxymethylbilane. 4 Porphobilinogen + H2O <=> Hydroxymethylbilane + 4 Ammonia (R00084, EC 2.5.1.61). Catalysed by hydroxymethylbilane synthase: M446_0406.
6. Hydroxymethylbilane => Uroporphyrinogen III. Hydroxymethylbilane <=> Uroporphyrinogen III + H2O (R03165, EC 4.2.1.75). Catalysed by uroporphyrinogen-III synthase: M446_4534.
7. Uroporphyrinogen III => Coproporphyrinogen III. Uroporphyrinogen III <=> Coproporphyrinogen III + 4 CO2 (R03197, EC 4.1.1.37). Catalysed by uroporphyrinogen decarboxylase: M446_1039.
8. Coproporphyrinogen III => Protoporphyrinogen IX. Coproporphyrinogen III + Oxygen <=> Protoporphyrinogen IX + 2 CO2 + 2 H2O (R03220, EC 1.3.3.3). Catalysed by coproporphyrinogen III oxidase: M446_6063. Alternatively: Coproporphyrinogen III + 2 S-Adenosyl-L-methionine <=> Protoporphyrinogen IX + 2 CO2 + 2 L-Methionine + 2 5'-Deoxyadenosine (R06895, EC 1.3.98.3). Catalysed by oxygen-independent coproporphyrinogen III oxidase: M446_0948.
9. Protoporphyrinogen IX => Protoporphyrin. Protoporphyrinogen IX + 3 Acceptor <=> Protoporphyrin + 3 Reduced acceptor (R12605, EC 1.3.99.-). Catalysed by protoporphyrinogen IX oxidase: M446_1040.
10. Protoporphyrin => Heme. Protoporphyrin + Fe2+ <=> Heme + 2 H+ (R00310, EC 4.98.1.1). Catalysed by protoporphyrin/coproporphyrin ferrochelatase: M446_2579.

[Reaction sequence 14 (genes listed for only part of it)]
1. Uroporphyrinogen III => Precorrin 2. Reaction R03194 (M446_3750), as in step 1 of reaction sequence 12.
2. Precorrin 2 => Precorrin 3A. S-Adenosyl-L-methionine + Precorrin 2 <=> S-Adenosyl-L-homocysteine + Precorrin 3A + H+ (R03948, EC 2.1.1.130). Catalysed by precorrin-2/cobalt-factor-2 C20-methyltransferase: M446_2441.
3. Precorrin 3A => Precorrin 3B. Precorrin 3A + Oxygen + NADH + H+ <=> Precorrin 3B + NAD+ + H2O (R05217, EC 1.14.13.83). Catalysed by precorrin-3B synthase: M446_2439.
4. Precorrin 3B => Precorrin 4. S-Adenosyl-L-methionine + Precorrin 3B <=> S-Adenosyl-L-homocysteine + Precorrin 4 (R05180, EC 2.1.1.131). Catalysed by precorrin-3B C17-methyltransferase / cobalt-factor III methyltransferase: M446_2442.
5. Precorrin 4 => Precorrin 5. S-Adenosyl-L-methionine + Precorrin 4 <=> S-Adenosyl-L-homocysteine + Precorrin 5 (R05181, EC 2.1.1.133). Catalysed by precorrin-4/cobalt-precorrin-4 C11-methyltransferase: M446_2446.
6. Precorrin 5 => Precorrin 6X. Reaction R05219. No gene is listed for this step.
7. Precorrin 6X => Precorrin 6Y. Precorrin 6Y + NADP+ <=> Precorrin 6X + NADPH + H+ (R05150, EC 1.3.1.54). Catalysed by precorrin-6A/cobalt-precorrin-6A reductase: M446_2443.
8. Precorrin 6Y => Precorrin 8X. 2 S-Adenosyl-L-methionine + Precorrin 6Y <=> 2 S-Adenosyl-L-homocysteine + Precorrin 8X + CO2 (R05149, EC 2.1.1.132). Catalysed by precorrin-6B C5,15-methyltransferase / cobalt-precorrin-6B C5,C15-methyltransferase: M446_2444.
9. Precorrin 8X <=> Hydrogenobyrinate (R05177, EC 5.4.99.61). Catalysed by precorrin-8X/cobalt-precorrin-8 methylmutase: M446_2440.
10. Hydrogenobyrinate => Hydrogenobyrinate a,c diamide. Hydrogenobyrinate + 2 L-Glutamine + 2 ATP + 2 H2O <=> Hydrogenobyrinate a,c diamide + 2 Orthophosphate + 2 L-Glutamate + 2 ADP (R05224, EC 6.3.5.9). Catalysed by cobyrinic acid a,c-diamide synthase: M446_2455.
11. Hydrogenobyrinate a,c diamide => Cob(II)yrinate a,c diamide. Hydrogenobyrinate a,c diamide + Cobalt ion + ATP + H2O <=> Cob(II)yrinate a,c diamide + Orthophosphate + ADP + H+ (R05227, EC 6.6.1.2). Catalysed by cobaltochelatase CobN: M446_2438; cobaltochelatase CobS: M446_6496; cobaltochelatase CobT: M446_6497.

[Reaction sequence 15]
1. GTP => 2,5-Diamino-6-(5-phospho-D-ribosylamino)pyrimidin-4(3H)-one. GTP + 4 H2O <=> Formate + 2,5-Diamino-6-(5-phospho-D-ribosylamino)pyrimidin-4(3H)-one + 2 Orthophosphate (R00425, EC 3.5.4.25). Catalysed by GTP cyclohydrolase II: M446_2360; 3,4-dihydroxy 2-butanone 4-phosphate synthase / GTP cyclohydrolase II: M446_0391.
2. 2,5-Diamino-6-(5-phospho-D-ribosylamino)pyrimidin-4(3H)-one => 5-Amino-6-(5'-phosphoribosylamino)uracil. 2,5-Diamino-6-(5-phospho-D-ribosylamino)pyrimidin-4(3H)-one + H2O <=> 5-Amino-6-(5'-phosphoribosylamino)uracil + Ammonia (R03459, EC 3.5.4.26). Catalysed by diaminohydroxyphosphoribosylaminopyrimidine deaminase / 5-amino-6-(5-phosphoribosylamino)uracil reductase: M446_2359, M446_3102.

The pathway described above: Biosynthesis of cofactors - Methylobacterium sp. 4-46
KEGG pathway met01240
Class: Pathway map
